EMBL GEMs Propionibacterium freudenreichii subsp freudenreichii DSM 20271: Sulfur metabolism
Organism: Propionibacterium freudenreichii subsp freudenreichii DSM 20271
5 reactions and 3 genes.
The model file names no subsystems; reactions are grouped by the subsystem or pathway that their identifiers have in BiGG, VMH, KEGG or MetaCyc, so a group may be only a fragment of its pathway.

1. FMNH2 dependent monooxygenase
   Reduced FMN + O2 + Taurine → Aminoacetaldehyde + FMN + H+ + H2O + Sulfite  (cytosol)

2. Aminoacetaldehyde oxidation
   Aminoacetaldehyde + H2O + NAD+ → Glycine + 2 H+ + NADH  (cytosol)
   Genes: WP_013161775.1

3. MSHAMID
   H2O + Bimane conjugated mycothiol (mtb) → 1D-myo-inositol 2-deoxy-D-glucopyranoside + Acetyl-cystine-bimane  (cytosol)
   Genes: WP_013161572.1

4. Mycothiol synthase
   Acetyl-CoA + Cys-1D-myo-inositol 2-deoxy-D-glucopyranoside → CoA + Mycothiol (reduced)  (cytosol)
   Genes: WP_044636369.1

5. PAPSSH, EC 3.6.2.2
   H2O + 3'-Phosphoadenylyl sulfate → 2 H+ + Adenosine 3',5'-bisphosphate + Sulfate  (cytosol)